One subsystem of iSG_2 (TrinhLab/ctherm-gem), a genome-scale metabolic model of an organism or community that the file does not name: 4 reactions and 1 gene.
The model file names no subsystems; reactions are grouped by the subsystem or pathway that their identifiers have in BiGG, VMH, KEGG or MetaCyc, so a group may be only a fragment of its pathway.

- H2O + Sucrose 6-phosphate -> Beta-D-fructose + Alpha-D-glucose 6 phosphate in the cytosol. Beta-fructofuranosidase (EC 3.2.1.26), no gene assigned.
- ATP + Beta-D-fructose -> ADP + D-Fructose 6-phosphate + H+ in the cytosol. ATP:D-fructose 6-phosphotransferase (EC 2.7.1.1, 2.7.1.4), encoded by CLO1313_RS09265.
- D-Fructose 6-phosphate + UDPglucose -> UDP + UDP in the cytosol. UDP-glucose:D-fructose-6-phosphate 2-alpha-D-glucosyltransferase (EC 2.4.1.14), no gene assigned.
- D-Glucose 6-phosphate + UDPglucose -> Alpha,alpha'-Trehalose 6-phosphate + UDP in the cytosol. UDP-glucose + D-Glucose 6-phosphate => UDP + Trehalose 6-phosphate (EC 2.4.1.15), no gene assigned.

Subsystem: Starch and sucrose metabolism